Vitamin B12 metabolism in Streptococcus agalactiae GB00588
Subsystem of AGORA2 Streptococcus agalactiae GB00588, a genome-scale metabolic model of Streptococcus agalactiae GB00588, version 2.01. It holds 10 reactions.

- ATP + Cobinamide + H+ ⇌ Adenosyl cobinamide + triphosphate(5-) in the cytosol. Cobinamide adenyltransferase (EC 2.5.1.17), no gene assigned. MetaNetX MNXR81868.
- Adenosyl cobinamide + ATP → Adenosyl cobinamide phosphate + ADP + H+ in the cytosol. Adenosyl cobinamide kinase (EC 2.7.1.156), no gene assigned. MetaNetX MNXR81559.
- Adenosyl cobinamide phosphate + GTP + H+ → Adenosine-GDP-cobinamide + Diphosphate in the cytosol. Adenosyl cobinamide phosphate guanyltransferase (EC 2.7.1.156), no gene assigned. MetaNetX MNXR356.
- Adenosine-GDP-cobinamide + N1-(alpha-D-ribosyl)-5,6-dimethylbenzimidazole → Adenosylcobalamin + GMP + H+ in the cytosol. Adenosylcobalamin 5-phosphate synthase (EC 3.1.3.73), no gene assigned. MetaNetX MNXR81563.
- 2 S-Adenosyl-L-methionine + Coproporphyrinogen III → 2 CO2 + 2 5-Deoxyadenosine + 2 L-methionine + Protoporphyrinogen IX in the cytosol. Oxygen Independent coproporphyrinogen-III oxidase (EC 1.3.99.22), no gene assigned. MetaNetX MNXR1273.
- 3 Fumarate + Protoporphyrinogen IX → Protoporphyrin + 3 Succinate in the cytosol. protoporphyrinogen oxidase (anaerobic) (EC 1.3.3.4), no gene assigned. MetaNetX MNXR69778.
- N1-(5-Phospho-alpha-D-ribosyl)-5,6-dimethylbenzimidazole + H2O → phosphate + N1-(alpha-D-ribosyl)-5,6-dimethylbenzimidazole in the cytosol. alpha-ribazole 5-phosphate phosphatase (EC 3.1.3.-), no gene assigned. MetaNetX MNXR4671.
- 2 S-Adenosyl-L-methionine + Uroporphyrinogen III → 2 S-Adenosyl-L-homocysteine + dihydrosirohydrochlorin + H+ in the cytosol. uroporphyrinogen methyltransferase (EC 2.1.1.107), no gene assigned. MetaNetX MNXR5286.
- dihydrosirohydrochlorin + NAD+ → H+ + NADH + sirohydrochlorin in the cytosol. sirohydrochlorin dehydrogenase (NAD) (EC 1.3.1.76, 2.1.1.107), no gene assigned. MetaNetX MNXR69898.
- Fe2+ + sirohydrochlorin → 3 H+ + Siroheme in the cytosol. sirohydrochlorin ferrochelatase (EC 2.1.1.107, 1.3.1.76, 4.99.1.4), no gene assigned. MetaNetX MNXR69900.